A KEGG organism pathway
Organism: Actinomyces sp. HMT 175 (Prokaryotes > Bacteria > Actinomycetota > Actinomyces)
Genes are placed on KEGG's reference pathway by orthology. The organism may not use every step.
Only part of this genome's gene assignments is listed here.

Interactions and regulation (reference wiring, genes placed by orthology)
  beta-Lactam antibiotics inhibits JJJ14_07835 [ftsI].
  beta-Lactam antibiotics indirectly activates JJJ14_10405 [oppA].
  JJJ14_10405 [oppA] indirectly activates JJJ14_02025 [nagZ].

Genes
  JJJ14_02025: glycoside hydrolase family 3 protein [K01207; EC 3.2.1.52]
  JJJ14_07835: penicillin-binding protein 2 [K03587; EC 3.4.16.4]
  JJJ14_10405: peptide ABC transporter substrate-binding protein [K15580]

Name of this pathway: beta-Lactam resistance - Actinomyces sp. HMT 175
KEGG pathway achn01501
Class: Human Diseases > Drug resistance: antimicrobial
